A KEGG organism pathway
Organism: Flagellimonas sp. MMG031 (Prokaryotes > Bacteria > Bacteroidota > Flagellimonas)
Genes are placed on KEGG's reference pathway by orthology. The organism may not use every step.
Only part of this genome's gene assignments is listed here.

[Interactions and regulation (reference wiring, genes placed by orthology)]
* Lipopolysaccharide is linked to lptB (relation type not given).

[Genes]
* lptB (ABNE31_15275): lipopolysaccharide export system ATP-binding protein [K06861; EC 7.5.2.5]
* ABNE31_16165: ATP-binding cassette domain-containing protein [K09812]
* ABNE31_15955: ABC transporter ATP-binding protein [K18890]

Name of this pathway: ABC transporters - Flagellimonas sp. MMG031
KEGG pathway fld02010
Class: Environmental Information Processing > Membrane transport
